ModelinRefCondition_dgdg181_9_c (bgoli/cbmpy-dev): Purine and Pyrimidine Biosynthesis
Organism: an organism or community that the file does not name
17 reactions.
The model file names no subsystems; reactions are grouped by the subsystem or pathway that their identifiers have in BiGG, VMH, KEGG or MetaCyc, so a group may be only a fragment of its pathway.

reaction | equation | compartment | EC | gene rule | PMID
CTP synthase (glutamine) | ATP + H2O + L-Glutamine + UTP -> ADP + 2 H+ + Phosphate + L-Glutamate + CTP | cytosol | 6.3.4.2 | - | -
aspartate carbamoyltransferase | L-Aspartate + Carbamoyl phosphate -> H+ + Phosphate + N-Carbamoyl-L-aspartate | cytosol | 2.1.3.2 | - | -
dihydroorotase | H2O + (S)-Dihydroorotate <-> H+ + N-Carbamoyl-L-aspartate | cytosol | 3.5.2.3 | - | -
adenylosuccinate lyase | (S)-2-[5-Amino-1-(5-phospho-D-ribosyl)imidazole-4-carboxamido]succinate <-> 5-Amino-1-(5-Phospho-D-ribosyl)imidazole-4-carboxamide + Fumarate | cytosol | 4.3.2.2 | - | -
phosphoribosylaminoimidazolecarboxamide formyltransferase | 5-Amino-1-(5-Phospho-D-ribosyl)imidazole-4-carboxamide + 10-Formyltetrahydrofolate <-> 5-Formamido-1-(5-phospho-D-ribosyl)imidazole-4-carboxamide + 5,6,7,8-Tetrahydrofolate | cytosol | 2.1.2.3 | - | -
IMP cyclohydrolase | H2O + IMP <-> 5-Formamido-1-(5-phospho-D-ribosyl)imidazole-4-carboxamide | cytosol | 2.1.2.3, 3.5.4.10 | - | -
phosphoribosylglycinamide formyltransferase | 10-Formyltetrahydrofolate + N1-(5-Phospho-D-ribosyl)glycinamide <-> H+ + 5,6,7,8-Tetrahydrofolate + N2-Formyl-N1-(5-phospho-D-ribosyl)glycinamide | cytosol | 2.1.2.2 | - | -
phosphoribosylformylglycinamidine synthase | ATP + H2O + L-Glutamine + N2-Formyl-N1-(5-phospho-D-ribosyl)glycinamide -> ADP + H+ + Phosphate + L-Glutamate + 2-(Formamido)-N1-(5-phospho-D-ribosyl)acetamidine | cytosol | 6.3.5.3 | - | -
phosphoribosylaminoimidazole synthase | ATP + 2-(Formamido)-N1-(5-phospho-D-ribosyl)acetamidine -> ADP + 2 H+ + Phosphate + 5-amino-1-(5-phospho-D-ribosyl)imidazole | cytosol | 6.3.3.1 | - | -
adenylsuccinate lyase | N6-(1,2-Dicarboxyethyl)-AMP <-> AMP + Fumarate | cytosol | 4.3.2.2 | - | -
IMP dehydrogenase | NAD+ + H2O + IMP -> H+ + NADH + Xanthosine 5'-phosphate | cytosol | 1.1.1.205 | - | -
GMP synthase | ATP + Ammonium + Xanthosine 5'-phosphate -> 2 H+ + Diphosphate + AMP + GMP | cytosol | 6.3.5.2 | - | -
GMP synthase | ATP + H2O + L-Glutamine + Xanthosine 5'-phosphate -> 2 H+ + Diphosphate + L-Glutamate + AMP + GMP | cytosol | 6.3.5.2 | - | -
adenylosuccinate synthase | GTP + L-Aspartate + IMP -> 2 H+ + Phosphate + N6-(1,2-Dicarboxyethyl)-AMP + GDP | cytosol | 6.3.4.4 | - | -
orotidine-5'-phosphate decarboxylase | H+ + Orotidine 5'-phosphate -> CO2 + UMP | cytosol | 4.1.1.23 | - | -
orotate phosphoribosyltransferase | Diphosphate + Orotidine 5'-phosphate <-> 5-Phospho-alpha-D-ribose 1-diphosphate + Orotate | cytosol | 2.4.2.10 | - | -
glutamine phosphoribosyldiphosphate amidotransferase | H2O + L-Glutamine + 5-Phospho-alpha-D-ribose 1-diphosphate -> Diphosphate + L-Glutamate + 5-Phospho-beta-D-ribosylamine | cytosol | 2.4.2.14 | - | -